Cardiolipin Biosynthesis CL(i-14:0/i-15:0/i-16:0/a-13:0)[rac] (SMP0512209)

Organism: Mus musculus
Category: Metabolite Pathway / Metabolic

Summary
Cardiolipin (CL) is an important component of the inner mitochondrial membrane where it constitutes about 20% of the total lipid composition. It is essential for the optimal function of numerous enzymes that are involved in mitochondrial energy metabolism (Wikipedia). Cardiolipin biosynthesis occurs mainly in the mitochondria, but there also exists an alternative synthesis route for CDP-diacylglycerol that takes place in the endoplasmic reticulum. This second route may supplement this pathway. All membrane-localized enzymes are coloured dark green in the image. First, dihydroxyacetone phosphate (or glycerone phosphate) from glycolysis is used by the cytosolic enzyme glycerol-3-phosphate dehydrogenase [NAD(+)] to synthesize sn-glycerol 3-phosphate. Second, the mitochondrial outer membrane enzyme glycerol-3-phosphate acyltransferase esterifies an acyl-group to the sn-1 position of sn-glycerol 3-phosphate to form 1-acyl-sn-glycerol 3-phosphate (lysophosphatidic acid or LPA). Third, the enzyme 1-acyl-sn-glycerol-3-phosphate acyltransferase converts LPA into phosphatidic acid (PA or 1,2-diacyl-sn-glycerol 3-phosphate) by esterifying an acyl-group to the sn-2 position of the glycerol backbone. PA is then transferred to the inner mitochondrial membrane to continue cardiolipin synthesis. Fourth, magnesium-dependent phosphatidate cytidylyltransferase catalyzes the conversion of PA into CDP-diacylglycerol. Fifth, CDP-diacylglycerol--glycerol-3-phosphate 3-phosphatidyltransferase synthesizes phosphatidylglycerophosphate (PGP). Sixth, phosphatidylglycerophosphatase and protein-tyrosine phosphatase dephosphorylates PGP to form phosphatidylglycerol (PG). Last, cardiolipin synthase catalyzes the synthesis of cardiolipin by transferring a phosphatidyl group from a second CDP-diacylglycerol to PG. It requires a divalent metal cation cofactor.

Reactions among these elements
1. Dihydroxyacetone phosphate + NADH => Glycerol 3-phosphate + NAD; catalyst: Glycerol-3-phosphate dehydrogenase [NAD(+)], cytoplasmic (Gpd1)
2. Isotetradecanoyl-CoA + Glycerol 3-phosphate => Coenzyme A + LysoPA(i-14:0/0:0); catalyst: Glycerol-3-phosphate acyltransferase
3. LysoPA(i-14:0/0:0) + Isopentadecanoyl-CoA => PA(i-14:0/i-15:0) + Coenzyme A; catalyst: 1-Acyl-sn-glycerol-3-phosphate acyltransferase epsilon
4. Cytidine triphosphate + PA(i-14:0/i-15:0) => Pyrophosphate + CDP-DG(i-14:0/i-15:0); catalyst: Phosphatidate cytidylyltransferase 2
5. CDP-DG(i-14:0/i-15:0) + Glycerol 3-phosphate => PGP(i-14:0/i-15:0) + Cytidine monophosphate; catalyst: CDP-diacylglycerol--glycerol-3-phosphate 3-phosphatidyltransferase, mitochondrial

Proteins
Glycerol-3-phosphate dehydrogenase [NAD(+)], cytoplasmic (Gpd1, P13707); Glycerol-3-phosphate dehydrogenase [NAD(+)], cytoplasmic (Gpd1, Q5DTS5); 1-Acyl-sn-glycerol-3-phosphate acyltransferase epsilon (Agpat5, Q9D1E8); 1-acyl-sn-glycerol-3-phosphate acyltransferase epsilon (Agpat5, Q8CGN6); Phosphatidate cytidylyltransferase 2 (Cds2, Q99L43); Phosphatidate cytidylyltransferase 2 (Cds2, Q6NSU1); CDP-diacylglycerol--glycerol-3-phosphate 3-phosphatidyltransferase, mitochondrial (Pgs1, Q8BHF7); CDP-diacylglycerol--glycerol-3-phosphate 3-phosphatidyltransferase, mitochondrial (Pgs1, Q8R4R7); Phosphatidylglycerophosphatase and protein-tyrosine phosphatase 1 (Ptpmt1, Q66GT5); Phosphatidylglycerophosphatase and protein-tyrosine phosphatase 1 (Ptpmt1, Q9D622); Glycerol-3-phosphate acyltransferase; Cardiolipin synthase

Genes in the diagram
Gpam, Crls1

Metabolites
CDP-DG(i-14:0/i-15:0); CDP-DG(i-16:0/a-13:0); Coenzyme A; Cytidine monophosphate; Cytidine triphosphate; Dihydroxyacetone phosphate; Glycerol 3-phosphate; Hydrogen Ion; Isopentadecanoyl-CoA; Isotetradecanoyl-CoA; LysoPA(i-14:0/0:0); NAD; NADH; PA(i-14:0/i-15:0); PG(16:0/16:0); PGP(i-14:0/i-15:0); Phosphate; Pyrophosphate; Water

References
PMID 3027100, PMID 3755721, PMID 3015943, PMID 1721057, PMID 16682971, PMID 16141072